One subsystem of GCF_000203855.3_ASM20385v3_genomic (zimmmermann-kogadeeva-group/GEMsembler), a genome-scale metabolic model of an organism or community that the file does not name: 13 reactions and 6 genes.

1. Octanoyl-[acyl-carrier protein]:malonyl-[acyl-carrier-protein] C-acyltransferase (decarboxylating), EC 2.3.1.179, 2.3.1.41
   H+ + Octanoyl-ACP + Malonyl-acyl-carrierprotein- → CO2 + 3-oxodecanoyl-acp + ACP  (cytosol)
   Genes: NC_004567.2_2655134_2654364 or NC_004567.2_1821907_1820633 or NC_004567.2_1526217_1527431 or NC_004567.2_562305_563258 or NC_004567.2_1523292_1524227

2. Tetradecanoyl-[acyl-carrier protein]:malonyl-[acyl-carrier-protein] C-acyltransferase (decarboxylating), EC 2.3.1.179, 2.3.1.41
   H+ + Myristoyl-ACP + Malonyl-acyl-carrierprotein- → CO2 + 3-oxohexadecanoyl-acp + ACP  (cytosol)
   Genes: NC_004567.2_2655134_2654364 or NC_004567.2_1821907_1820633 or NC_004567.2_1526217_1527431 or NC_004567.2_562305_563258 or NC_004567.2_1523292_1524227

3. dodecanoyl-[acyl-carrier-protein]:malonyl-[acyl-carrier-protein] C-acyltransferase (decarboxylating), EC 2.3.1.179, 2.3.1.41
   H+ + Dodecanoyl-ACP + Malonyl-acyl-carrierprotein- → CO2 + 3-oxotetradecanoyl-acp + ACP  (cytosol)
   Genes: NC_004567.2_2655134_2654364 or NC_004567.2_1821907_1820633 or NC_004567.2_1526217_1527431 or NC_004567.2_562305_563258 or NC_004567.2_1523292_1524227

4. butyryl-[acyl-carrier protein]:malonyl-[acyl-carrier-protein] C-acyltransferase (decarboxylating), EC 2.3.1.179, 2.3.1.41
   H+ + Butyryl-ACP + Malonyl-acyl-carrierprotein- → CO2 + 3-Oxohexanoyl-[acp] + ACP  (cytosol)
   Genes: NC_004567.2_2655134_2654364 or NC_004567.2_1821907_1820633 or NC_004567.2_1526217_1527431 or NC_004567.2_562305_563258 or NC_004567.2_1523292_1524227

5. Acyl-[acyl-carrier-protein]:malonyl-[acyl-carrier-protein] C-acyltransferase (decarboxylating), EC 2.3.1.179, 2.3.1.41
   H+ + Malonyl-acyl-carrierprotein- + Acetyl-ACP → CO2 + Acetoacetyl-ACP + ACP  (cytosol)
   Genes: NC_004567.2_2655134_2654364 or NC_004567.2_1821907_1820633 or NC_004567.2_1526217_1527431 or NC_004567.2_562305_563258 or NC_004567.2_1523292_1524227

6. Decanoyl-[acyl-carrier protein]:malonyl-[acyl-carrier-protein] C-acyltransferase (decarboxylating), EC 2.3.1.179, 2.3.1.41
   H+ + Decanoyl-ACP + Malonyl-acyl-carrierprotein- → CO2 + 3-oxododecanoyl-acp + ACP  (cytosol)
   Genes: NC_004567.2_2655134_2654364 or NC_004567.2_1821907_1820633 or NC_004567.2_1526217_1527431 or NC_004567.2_562305_563258 or NC_004567.2_1523292_1524227

7. hexanoyl-[acyl-carrier protein]:malonyl-[acyl-carrier-protein] C-acyltransferase (decarboxylating), EC 2.3.1.179, 2.3.1.41
   H+ + Hexanoyl-ACP + Malonyl-acyl-carrierprotein- → CO2 + 3-oxooctanoyl-acp + ACP  (cytosol)
   Genes: NC_004567.2_2655134_2654364 or NC_004567.2_1821907_1820633 or NC_004567.2_1526217_1527431 or NC_004567.2_562305_563258 or NC_004567.2_1523292_1524227

8. Dodecanoyl-[acyl-carrier-protein] hydrolase, EC 3.1.2.21
   H2O + Dodecanoyl-ACP → H+ + ACP + ddca  (cytosol)
   Genes: NC_004567.2_2990655_2988649

9. fatty-acyl-ACP hydrolase, EC 3.1.2.14
   H2O + Decanoyl-ACP → H+ + ACP + Decanoate  (cytosol)

10. fatty-acyl-ACP hydrolase, EC 3.1.2.14
   H2O + Myristoyl-ACP → H+ + ACP + Myristic acid  (cytosol)

11. fatty-acyl-ACP hydrolase, EC 3.1.2.14
   H2O + Octanoyl-ACP → H+ + ACP + octanoate  (cytosol)

12. fatty-acyl-ACP hydrolase, EC 3.1.2.14
   H2O + Octadecanoyl-ACP → H+ + ACP + ocdca  (cytosol)

13. RXN-9548, EC 3.1.2.14
   H2O + Stearoyl-[acyl-carrier protein] → H+ + ACP + ocdca  (cytosol)

Subsystem: petroselinate biosynthesis